A KEGG organism pathway
Organism: Escherichia coli O157:H7 Sakai (EHEC) (Prokaryotes > Bacteria > Enterobacteria > Escherichia)
The steps and any description are KEGG's general ones. This genome's genes are matched to them by orthology.

[Reaction sequence 1]
1. Sulfate <=> Adenylyl sulfate. ATP + Sulfate <=> Diphosphate + Adenylyl sulfate (R00529, EC 2.7.7.4). Catalysed by sulfate adenylyltransferase subunit 1: cysN (ECs_3605); sulfate adenylyltransferase subunit 2: cysD (ECs_3606).
2. Adenylyl sulfate => 3'-Phosphoadenylyl sulfate. ATP + Adenylyl sulfate <=> ADP + 3'-Phosphoadenylyl sulfate (R00509, EC 2.7.1.25). Catalysed by adenylylsulfate kinase: cysC (ECs_3604).
3. 3'-Phosphoadenylyl sulfate => Sulfite. Thioredoxin + 3'-Phosphoadenylyl sulfate <=> Thioredoxin disulfide + Sulfite + Adenosine 3',5'-bisphosphate (R02021, EC 1.8.4.8). Catalysed by phosphoadenosine phosphosulfate reductase: cysH (ECs_3617).
4. Sulfite <=> Hydrogen sulfide. Hydrogen sulfide + 3 NADP+ + 3 H2O <=> Sulfite + 3 NADPH + 3 H+ (R00858, EC 1.8.1.2). Catalysed by sulfite reductase (NADPH) flavoprotein alpha-component: cysJ (ECs_3619); sulfite reductase (NADPH) hemoprotein beta-component: cysI (ECs_3618).

[Reaction sequence 2]
1. L-Serine => O-Acetyl-L-serine. L-Serine + Acetyl-CoA <=> O-Acetyl-L-serine + CoA (R00586, EC 2.3.1.30). Catalysed by serine O-acetyltransferase: cysE (ECs_4485).
2. O-Acetyl-L-serine + Hydrogen sulfide => L-Cysteine. O-Acetyl-L-serine + Hydrogen sulfide <=> L-Cysteine + Acetate (R00897, EC 2.5.1.47). Catalysed by cysteine synthase: cysK (ECs_3286).

[Further reactions]
* 3'-Phosphoadenylyl sulfate => Adenylyl sulfate. 3'-Phosphoadenylyl sulfate + H2O <=> Adenylyl sulfate + Orthophosphate (R00508, EC 3.1.3.7). Catalysed by 3'(2'), 5'-bisphosphate nucleotidase: cysQ (ECs_5192).
* O-Succinyl-L-homoserine + Hydrogen sulfide => Succinate + L-Homocysteine. O-Succinyl-L-homoserine + Hydrogen sulfide <=> L-Homocysteine + Succinate (R01288, EC 2.5.1.48). Catalysed by cystathionine gamma-synthase: metB (ECs_4868).
* Dimethyl sulfoxide => Dimethyl sulfide. Dimethyl sulfide + Menaquinone + H2O <=> Dimethyl sulfoxide + Menaquinol (R09501, EC 1.8.5.3). Catalysed by anaerobic dimethyl sulfoxide reductase subunit A: dmsA (ECs_0979); anaerobic dimethyl sulfoxide reductase subunit B: dmsB (ECs_0980); anaerobic dimethyl sulfoxide reductase subunit C: dmsC (ECs_0981).
* Thiosulfate => Sulfite. Thiosulfate + Cyanide ion <=> Sulfite + Thiocyanate (R01931, EC 2.8.1.1). Catalysed by thiosulfate/3-mercaptopyruvate sulfurtransferase: sseA (ECs_3387); thiosulfate sulfurtransferase: glpE (ECs_4268); thiosulfate sulfurtransferase: pspE (ECs_1885).
* Thiosulfate <=> Hydrogen sulfide + Sulfite. Thiosulfate + Menaquinol <=> Sulfite + Hydrogen sulfide + Menaquinone (R10149, EC 1.8.5.5). Catalysed by thiosulfate reductase cytochrome b subunit: ydhU (ECs_2377).
* L-Homoserine => O-Succinyl-L-homoserine. Succinyl-CoA + L-Homoserine <=> CoA + O-Succinyl-L-homoserine (R01777, EC 2.3.1.46). Catalysed by homoserine O-succinyltransferase/O-acetyltransferase: metA (ECs_4931).
* Taurine => Sulfite. Taurine + 2-Oxoglutarate + Oxygen <=> Sulfite + Aminoacetaldehyde + Succinate + CO2 (R05320, EC 1.14.11.17). Catalysed by taurine dioxygenase: tauD (ECs_0422).
* Alkanesulfonate => Sulfite. Alkanesulfonate + Reduced FMN + Oxygen <=> Aldehyde + FMN + Sulfite + H2O (R07210, EC 1.14.14.5). Catalysed by FMN reductase: ssuE (ECs_1020); alkanesulfonate monooxygenase: ssuD (ECs_1018).
* Methanesulfonic acid => Sulfite. Methanesulfonic acid + Reduced FMN + Oxygen <=> FMN + Sulfite + H2O + Formaldehyde (R10206, EC 1.14.14.34, 1.14.14.5). Catalysed by FMN reductase: ssuE; alkanesulfonate monooxygenase: ssuD.

[Other genes on the map]
* cysP (ECs_3296): thiosulfate-binding protein [K02048]
* sbp (ECs_4842): sulfate transporter subunit [K23163]
* cysU (ECs_3295): sulfate/thiosulfate ABC transporter permease [K02046]
* cysW (ECs_3294): sulfate/thiosulfate ABC transporter permease [K02047]
* cysA (ECs_3293): sulfate/thiosulfate transporter subunit [K02045; EC 7.3.2.3]
* tauA (ECs_0419): taurine ABC transporter periplasmic binding protein [K15551]
* tauC (ECs_0421): taurine ABC transporter permease [K15552]
* tauB (ECs_0420): taurine ABC transporter ATPase [K10831; EC 7.6.2.7]
* ssuA (ECs_1019): aliphatic sulfonate ABC transporter periplasmic binding protein [K15553]
* ssuC (ECs_1017): aliphatic sulfonate ABC transporter permease [K15554]
* ssuB (ECs_1016): aliphatic sulfonate ABC transporter ATPase [K15555; EC 7.6.2.14]

[Compounds on the reference map, across all species]
Acetate; Succinate; 3'-Phosphoadenylyl sulfate; Adenosine 3',5'-bisphosphate; Sulfate; L-Serine; L-Methionine; Acetaldehyde; Sulfur; Sulfite; L-Cysteine; L-Homocysteine; Adenylyl sulfate; Taurine; L-Homoserine; Hydrogen sulfide; Thiosulfate; Methanethiol; Acrylic acid; Dimethyl sulfide; Propenoyl-CoA; O-Acetyl-L-serine; 3-Hydroxypropanoate; O-Succinyl-L-homoserine; 4-Methylthio-2-oxobutanoic acid; Trithionate; Tetrathionate; S-Methyl-L-methionine; 2-(Methylthio)ethanesulfonate; S,S-Dimethyl-beta-propiothetin; 3-(Methylthio)propanoate; Dimethyl sulfone; Dimethyl sulfoxide; Methanesulfonic acid; Alkanesulfonate; S-Sulfanylglutathione; Polysulfide; 3-(Methylthio)propanoyl-CoA; 3-(Methylthio)acryloyl-CoA; (2R)-2-Hydroxy-4-(methylsulfanyl)butanoate; (2R)-4-(Dimethylsulfaniumyl)-2-hydroxybutanoate; Protein-trisulfide; 3-Aminopropyl(dimethyl)sulfanium; 3-Dimethylsulfoniopropionaldehyde

This pathway is Sulfur metabolism - Escherichia coli O157:H7 Sakai (EHEC).
KEGG pathway ecs00920
Class: Metabolism > Energy metabolism

Sulfur is an essential element for life and the metabolism of organic sulfur compounds plays an important role in the global sulfur cycle. Sulfur occurs in various oxidation states ranging from +6 in sulfate to -2 in sulfide (H2S). Sulfate reduction can occur in both an energy consuming assimilatory pathway and an energy producing dissimilatory pathway. The assimilatory pathway, which is found in a wide range of organisms, produces reduced sulfur compounds for the biosynthesis of S-containing amino acids and does not lead to direct excretion of sulfide. In the dissimilatory pathway, which is restricted to obligatory anaerobic bacterial and archaeal lineages, sulfate (or sulfur) is the terminal electron acceptor of the respiratory chain producing large quantities of inorganic sulfide. Both pathways start from the activation of sulfate by reaction with ATP to form adenylyl sulfate (APS). In the assimilatory pathway APS is converted to 3'-phosphoadenylyl sulfate (PAPS) and then reduced to sulfite, and sulfite is further reduced to sulfide by the assimilatory sulfite reductase. In the dissimilatory pathway APS is directly reduced to sulfite, and sulfite is further reduced to sulfide by the dissimilatory sulfite reductase. The capacity for oxidation of sulfur is quite widespread among bacteria and archaea, comprising phototrophs and chemolithoautotrophs. The SOX (sulfur-oxidation) system is a well-known sulfur oxidation pathway and is found in both photosynthetic and non-photosynthetic sulfur-oxidizing bacteria. Green sulfur bacteria and purple sulfur bacteria carry out anoxygenic photosynthesis with reduced sulfur compounds such as sulfide and elemental sulfur, as well as thiosulfate (in some species with the SOX system), as the electron donor for photoautotrophic growth. In some chemolithoautotrophic sulfur oxidizers (such as Thiobacillus denitrificans), it has been suggested that dissimilatory sulfur reduction enzymes operate in the reverse direction, forming a sulfur oxidation pathway from sulfite to APS and then to sulfate.

[Modules complete in this genome]
* Cysteine biosynthesis, serine => cysteine (M00021)
* Assimilatory sulfate reduction, sulfate => H2S (M00176)

[Related pathways]
* Glycine, serine and threonine metabolism; Cysteine and methionine metabolism; Propanoate metabolism; Methane metabolism; Other carbon fixation pathways
